Pathway: Taurine and hypotaurine metabolism - Vibrio sp. BS-M-Sm-2
KEGG pathway vibr00430
Organism: Vibrio sp. BS-M-Sm-2
Projected from a reference pathway through KEGG orthologs, so not all of it need apply to this organism.
Only part of this genome's gene assignments is listed here.
Class: Metabolism > Metabolism of other amino acids

Reactions
  Acetyl-CoA <=> Acetyl phosphate. Acetyl-CoA + Orthophosphate <=> CoA + Acetyl phosphate (R00230, EC 2.3.1.8). Catalysed by phosphate acetyltransferase: pta (ACJ3Y0_13770).
  Sulfoacetaldehyde => Acetyl phosphate + Sulfite. Sulfoacetaldehyde + Orthophosphate <=> Acetyl phosphate + Sulfite (R05651, EC 2.3.3.15). Catalysed by sulfoacetaldehyde acetyltransferase: xsc (ACJ3Y0_20060).
